AGORA2 Bacteroides faecis MAJ27: Tyrosine metabolism
Organism: Bacteroides faecis MAJ27
6 reactions and 16 genes.

1. 3, 4-Dihydroxyphenylethyleneglycol:NAD+ Oxidoreductase (34DHOXPEGOX), EC 1.1.1.1
   3,4-Dihydroxymandelaldehyde + proton + Nicotinamide adenine dinucleotide - reduced <=> 3,4-Dihydroxyphenylethyleneglycol + Nicotinamide adenine dinucleotide  (cytosol)
   Genes: g.23927.CDS.1180 or g.23927.CDS.1596

2. Arogenate dehydrogenase (NAD+) (L_AROND), EC 1.3.1.43
   L-Arogenate + Nicotinamide adenine dinucleotide <=> Carbon dioxide + Nicotinamide adenine dinucleotide - reduced + L-tyrosine  (cytosol)
   Genes: 1077285.3.1397_24.peg

3. 2-iminoacetate synthase (2IMZS)
   S-Adenosyl-L-methionine + Nicotinamide adenine dinucleotide phosphate - reduced + L-tyrosine <=> 5-Deoxyadenosine + proton + Iminoglycine + L-methionine + Nicotinamide adenine dinucleotide phosphate + p-Cresol  (cytosol)
   Genes: 1077285.3.3494.peg or 1077285.3.4312.peg

4. Tyrosine Transaminase (TYRTA), EC 2.6.1.1, 2.6.1.5, 2.6.1.57, 2.6.1.9
   2-Oxoglutarate + L-tyrosine <=> 3-(4-hydroxyphenyl)pyruvate + L-glutamate  (cytosol)
   Genes: 1077285.3.104_21.peg or 1077285.3.1188_21.peg or 1077285.3.1399_16_21.peg or 1077285.3.1399_16_21.peg or 1077285.3.2462_20.peg or 1077285.3.3016_21.peg or 1077285.3.3549_21.peg or 1077285.3.3550_21.peg or 1077285.3.3805_21.peg or 1077285.3.3955_21.peg or 1077285.3.894_21.peg

5. prephenate dehydrogenase (PPND), EC 1.3.1.12
   Nicotinamide adenine dinucleotide + Prephenate => 3-(4-hydroxyphenyl)pyruvate + Carbon dioxide + Nicotinamide adenine dinucleotide - reduced  (cytosol)
   Genes: 1077285.3.1397_24.peg

6. PrephenateNADP+ oxidoreductase(decarboxylating) (PPND2), EC 1.3.1.13
   Nicotinamide adenine dinucleotide phosphate + Prephenate => 3-(4-hydroxyphenyl)pyruvate + Carbon dioxide + Nicotinamide adenine dinucleotide phosphate - reduced  (cytosol)
   Genes: g.23927.CDS.1683

Genes: 1077285.3.3494.peg, 1077285.3.4312.peg, g.23927.CDS.1180, g.23927.CDS.1596, 1077285.3.1397_24.peg, g.23927.CDS.1683, 1077285.3.104_21.peg, 1077285.3.1188_21.peg, 1077285.3.1399_16_21.peg, 1077285.3.2462_20.peg, 1077285.3.3016_21.peg, 1077285.3.3549_21.peg, 1077285.3.3550_21.peg, 1077285.3.3805_21.peg, 1077285.3.3955_21.peg, 1077285.3.894_21.peg